# PRPP Biosynthesis (SMP0427436)

Organism: Proteus mirabilis HI4320
Category: Metabolite Pathway / Metabolic
Propagated by homology from SMP0000926

## Description
The biosynthesis of phosphoribosyl pyrophosphate begins as a product of the pentose phosphate and D-ribose 5-phosphate interaction. When catalyzed with a phosphopentomutase, the product is a ribose 1-phosphate. Ribose 1-phosphate can interact spontaneously with ATP resulting in a release of hydrogen ion, ADP and a ribose 1,5-biphosphate. Ribose 1,5-biphosphate is then phosphorylated through a ribose 1,5-bisphosphokinase resulting in the release of ADP and phosphoribosyl pyrophosphate. Phosphoribosyl pyrophosphate will then participate in the purine nucleotides de novo biosynthesis pathway. Alternatively pentose phosphate and D-ribose 5-phosphate's interaction can be phosphorylated through an ATP driven ribose-phosphate diphosphokinase resulting in a release of a hydrogen ion, an AMP and a phosphoribosyl pyrophosphate which will again participate in the purine nucleotides de novo biosynthesis pathway.